Pathway: Vitamin B6 metabolism - Novosphingobium sp. BL-52-GroH
KEGG pathway novb00750
Organism: Novosphingobium sp. BL-52-GroH (Prokaryotes > Bacteria > Alphaproteobacteria > Novosphingobium)
The steps and any description are KEGG's general ones. This genome's genes are matched to them by orthology.
Only part of this genome's gene assignments is listed here.
Class: Metabolism > Metabolism of cofactors and vitamins

Pyridoxal phosphate biosynthesis, erythrose-4P => pyridoxal-P (module M00124, partly present)
1. D-Erythrose 4-phosphate <=> 4-Phospho-D-erythronate. Reaction R01825.
2. 4-Phospho-D-erythronate <=> 2-Oxo-3-hydroxy-4-phosphobutanoate. Reaction R04210.
3. 2-Oxo-3-hydroxy-4-phosphobutanoate <=> O-Phospho-4-hydroxy-L-threonine. O-Phospho-4-hydroxy-L-threonine + 2-Oxoglutarate <=> 2-Oxo-3-hydroxy-4-phosphobutanoate + L-Glutamate (R05085, EC 2.6.1.52). Catalysed by phosphoserine aminotransferase: ACFFDA_17445.
4. O-Phospho-4-hydroxy-L-threonine => 2-Amino-3-oxo-4-phosphonooxybutyrate. O-Phospho-4-hydroxy-L-threonine + NAD+ <=> 2-Amino-3-oxo-4-phosphonooxybutyrate + NADH + H+ (R05681, EC 1.1.1.262). Catalysed by 4-hydroxythreonine-4-phosphate dehydrogenase: pdxA (ACFFDA_16025).
5. 2-Amino-3-oxo-4-phosphonooxybutyrate => 3-Amino-2-oxopropyl phosphate. 2-Amino-3-oxo-4-phosphonooxybutyrate <=> 3-Amino-2-oxopropyl phosphate + CO2 (R07406, EC 1.1.1.262). Catalysed by 4-hydroxythreonine-4-phosphate dehydrogenase: pdxA.
6. 3-Amino-2-oxopropyl phosphate => Pyridoxine phosphate. Reaction R05838.
7. Pyridoxine phosphate => Pyridoxal phosphate. Pyridoxine phosphate + Oxygen <=> Hydrogen peroxide + Pyridoxal phosphate (R00278, EC 1.4.3.5). Catalysed by pyridoxamine 5'-phosphate oxidase: pdxH (ACFFDA_22435).

Further reactions
  O-Phospho-4-hydroxy-L-threonine => 4-Hydroxy-L-threonine. O-Phospho-4-hydroxy-L-threonine + H2O <=> 4-Hydroxy-L-threonine + Orthophosphate (R05086, EC 4.2.3.1). Catalysed by threonine synthase: thrC (ACFFDA_24340).
  Pyridoxine <=> Pyridoxal. Pyridoxine + Oxygen <=> Pyridoxal + Hydrogen peroxide (R01711, EC 1.4.3.5). Catalysed by pyridoxamine 5'-phosphate oxidase: pdxH.
  Pyridoxamine phosphate => Pyridoxal phosphate. Pyridoxamine phosphate + H2O + Oxygen <=> Pyridoxal phosphate + Ammonia + Hydrogen peroxide (R00277, EC 1.4.3.5). Catalysed by pyridoxamine 5'-phosphate oxidase: pdxH.
  Pyridoxamine <=> Pyridoxal. Pyridoxamine + H2O + Oxygen <=> Pyridoxal + Ammonia + Hydrogen peroxide (R01710, EC 1.4.3.5). Catalysed by pyridoxamine 5'-phosphate oxidase: pdxH.
